One subsystem of ecModel_batch (Yeast-Species-GEMs, ec_yHMPu5000034710_Kluyveromyces_dobzhanskii_GEM), a genome-scale metabolic model of an organism that the file does not name: 199 reactions and 109 genes (part 1 of 2).

1. 2-methylcitrate synthase, EC 2.3.3.1
   H2O + oxaloacetate + propionyl-CoA -> 2-methylcitrate + CoA + H+  (mitochondrion)
   Genes: CIT3 [A0A0A8L338_9SACH]

2. 4-hydroxy-L-threonine synthase, EC 4.2.3.1
   4-(phosphonooxy)-L-threonine + H2O -> 4-hydroxy-L-threonine + phosphate  (cytoplasm)
   Genes: THR4 [A0A0A8L2L0_9SACH]

3. cysteine synthase, EC 2.5.1.47, 2.5.1.49
   hydrogen sulfide + O-acetyl-L-serine -> acetate + H+ + L-cysteine  (cytoplasm)
   Genes: MET17 [A0A0A8L4C0_9SACH]

4. cystathionine gamma-synthase, EC 2.5.1.48
   L-cysteine + O-acetyl-L-homoserine -> acetate + H+ + L-cystathionine  (cytoplasm)
   Genes: STR2 [YJR130C]

5. cystathionine b-lyase, EC 4.4.1.8
   H2O + L-cystathionine -> ammonium + L-homocysteine + pyruvate  (cytoplasm)
   Genes: STR3 [A0A0A8L373_9SACH]

6. 5-methyltetrahydropteroyltriglutamate-homocysteine S-methyltransferase, EC 2.1.1.14
   5-methyltetrahydropteroyltri-L-glutamic acid + L-homocysteine -> L-methionine + tetrahydropteroyltri-L-glutamic acid  (cytoplasm)
   Genes: MET6 [A0A0A8L7G5_9SACH]

7. methionine adenosyltransferase (No1)
   ATP + H2O + L-methionine + 7.21501e-10 prot_A0A0A8L1N1 -> diphosphate + phosphate + S-adenosyl-L-methionine  (cytoplasm)
   Genes: SAM2 [A0A0A8L1N1_9SACH]

8. methionine synthase, EC 2.1.1.14
   5-methyltetrahydrofolate + L-homocysteine -> H+ + L-methionine + THF  (cytoplasm)
   Genes: MET6 [A0A0A8L7G5_9SACH]

9. glycine hydroxymethyltransferase, EC 2.1.2.1
   L-serine + THF -> 5,10-methylenetetrahydrofolate + H2O + L-glycine  (cytoplasm)
   Genes: SHM2 [YLR058C]

10. glycine hydroxymethyltransferase (reversible), EC 2.1.2.1
   5,10-methylenetetrahydrofolate + H2O + L-glycine -> L-serine + THF  (cytoplasm)
   Genes: SHM2 [YLR058C]

11. L-serine deaminase, EC 4.3.1.17, 4.3.1.19
   L-serine -> ammonium + pyruvate  (cytoplasm)
   Genes: CHA1 [A0A0A8L363_9SACH]

12. pyruvate carboxylase (No1)
   ATP + bicarbonate + pyruvate + 4.6296e-06 prot_A0A0A8L460 -> ADP + H+ + oxaloacetate + phosphate  (cytoplasm)
   Genes: PYC2 [A0A0A8L460_9SACH]

13. aspartate transaminase (reversible) (arm)
   L-glutamate + oxaloacetate -> pmet_r_0216_REV  (cytoplasm)
   Genes: AAT2 [A0A0A8LBA8_9SACH] or AAT1 [A0A0A8LCR1_9SACH]

14. aspartate transaminase (reversible) (No1)
   4.8393e-07 prot_A0A0A8LBA8 + pmet_r_0216_REV -> 2-oxoglutarate + L-aspartate  (cytoplasm)
   Genes: AAT2 [A0A0A8LBA8_9SACH]

15. glutamate synthase (NADH2), EC 1.4.1.14
   2-oxoglutarate + H+ + L-glutamine + NADH -> 2 L-glutamate + NAD  (cytoplasm)
   Genes: GLT1 [A0A0A8L7E4_9SACH]

16. 2-aminoadipate transaminase, EC 2.6.1.39, 2.6.1.57, 2.6.1.7
   2-oxoadipic acid + L-glutamate -> 2-oxoglutarate + L-2-aminoadipate  (cytoplasm)
   Genes: YER152C [A0A0A8L7B9_9SACH] or ARO8 [A0A0A8LC42_9SACH] or BNA3 [A0A0A8LB13_9SACH]

17. isoleucine transaminase, EC 2.6.1.42
   2-oxoglutarate + L-isoleucine -> (S)-3-methyl-2-oxopentanoate + L-glutamate  (cytoplasm)
   Genes: BAT2 [YJR148W]

18. isoleucine transaminase (reversible), EC 2.6.1.42
   (S)-3-methyl-2-oxopentanoate + L-glutamate -> 2-oxoglutarate + L-isoleucine  (cytoplasm)
   Genes: BAT2 [YJR148W]

19. L-erythro-4-hydroxyglutamate:2-oxoglutarate aminotransferase, EC 2.6.1.1
   2-oxoglutarate + erythro-4-hydroxy-L-glutamic acid -> 4-hydroxy-2-oxoglutarate + L-glutamate  (cytoplasm)
   Genes: AAT2 [A0A0A8LBA8_9SACH]

20. glutamate 5-kinase, EC 2.7.2.11
   ATP + L-glutamate -> ADP + L-gamma-glutamyl phosphate  (cytoplasm)
   Genes: PRO1 [A0A0A8L2B4_9SACH]

21. glutamate-5-semialdehyde dehydrogenase, EC 1.2.1.41
   H+ + L-gamma-glutamyl phosphate + NADPH -> L-glutamic 5-semialdehyde + NADP(+) + phosphate  (cytoplasm)
   Genes: PRO2 [A0A0A8LAR8_9SACH]

22. isocitrate dehydrogenase (NADP), EC 1.1.1.42
   isocitrate + NADP(+) -> 2-oxoglutarate + CO2 + NADPH  (cytoplasm)
   Genes: IDP2 [YLR174W]

23. leucine transaminase, EC 2.6.1.42
   2-oxoglutarate + L-leucine -> 4-methyl-2-oxopentanoate + L-glutamate  (cytoplasm)
   Genes: BAT2 [YJR148W]

24. leucine transaminase (reversible), EC 2.6.1.42
   4-methyl-2-oxopentanoate + L-glutamate -> 2-oxoglutarate + L-leucine  (cytoplasm)
   Genes: BAT2 [YJR148W]

25. phenylalanine transaminase, EC 2.6.1.39, 2.6.1.57
   2-oxoglutarate + L-phenylalanine -> keto-phenylpyruvate + L-glutamate  (cytoplasm)
   Genes: ARO8 [A0A0A8LC42_9SACH]

26. phenylalanine transaminase (reversible), EC 2.6.1.39, 2.6.1.57
   keto-phenylpyruvate + L-glutamate -> 2-oxoglutarate + L-phenylalanine  (cytoplasm)
   Genes: ARO8 [A0A0A8LC42_9SACH]

27. tryptophan transaminase, EC 2.6.1.39, 2.6.1.57
   2-oxoglutarate + L-tryptophan -> indole-3-pyruvate + L-glutamate  (cytoplasm)
   Genes: ARO8 [A0A0A8LC42_9SACH]

28. histidinol-phosphate transaminase, EC 2.6.1.9
   3-(imidazol-4-yl)-2-oxopropyl dihydrogen phosphate + L-glutamate -> 2-oxoglutarate + L-histidinol phosphate  (cytoplasm)
   Genes: HIS5 [A0A0A8L985_9SACH]

29. valine transaminase, EC 2.6.1.42
   2-oxoglutarate + L-valine -> 3-methyl-2-oxobutanoate + L-glutamate  (cytoplasm)
   Genes: BAT2 [YJR148W]

30. 2-isopropylmalate synthase, EC 2.3.3.13
   3-methyl-2-oxobutanoate + acetyl-CoA + H2O -> 2-isopropylmalate + CoA + H+  (cytoplasm)
   Genes: LEU4 [A0A0A8L4C2_9SACH] or LEU9 [YOR108W]

31. 2-isopropylmalate hydratase (reversible) (No1)
   2-isopropylmalate + 2.9965e-05 prot_A0A0A8LCX8 -> 2-isopropylmaleic acid + H2O  (cytoplasm)
   Genes: LEU1 [A0A0A8LCX8_9SACH]

32. 2-isopropylmalate hydratase (No1)
   2-isopropylmaleic acid + H2O + 2.9965e-05 prot_A0A0A8LCX8 -> 2-isopropylmalate  (cytoplasm)
   Genes: LEU1 [A0A0A8LCX8_9SACH]

33. 3-isopropylmalate dehydratase (reversible) (No1)
   2-isopropylmaleic acid + H2O + 2.9965e-05 prot_A0A0A8LCX8 -> (2R,3S)-3-isopropylmalate  (cytoplasm)
   Genes: LEU1 [A0A0A8LCX8_9SACH]

34. 3-isopropylmalate dehydratase (No1)
   (2R,3S)-3-isopropylmalate + 2.9965e-05 prot_A0A0A8LCX8 -> 2-isopropylmaleic acid + H2O  (cytoplasm)
   Genes: LEU1 [A0A0A8LCX8_9SACH]

35. 3-isopropylmalate dehydrogenase (No1)
   (2R,3S)-3-isopropylmalate + NAD + 3.0694e-05 prot_A0A0A8L216 -> (2S)-2-isopropyl-3-oxosuccinate + H+ + NADH  (cytoplasm)
   Genes: LEU2 [A0A0A8L216_9SACH]

36. 2-oxo-4-methyl-3-carboxypentanoate decarboxylation, EC 2.6.1.42
   (2S)-2-isopropyl-3-oxosuccinate + H+ -> 4-methyl-2-oxopentanoate + CO2  (cytoplasm)
   Genes: BAT2 [YJR148W]

37. valine transaminase (reversible), EC 2.6.1.42
   3-methyl-2-oxobutanoate + L-glutamate -> 2-oxoglutarate + L-valine  (cytoplasm)
   Genes: BAT2 [YJR148W]

38. 2-aminoadipate transaminase (reversible), EC 2.6.1.39, 2.6.1.57, 2.6.1.7
   2-oxoglutarate + L-2-aminoadipate -> 2-oxoadipic acid + L-glutamate  (cytoplasm)
   Genes: YER152C [A0A0A8L7B9_9SACH] or ARO8 [A0A0A8LC42_9SACH] or BNA3 [A0A0A8LB13_9SACH]

39. phosphoserine transaminase, EC 2.6.1.52
   3-phospho-hydroxypyruvate + L-glutamate -> 2-oxoglutarate + 3-phospho-serine  (cytoplasm)
   Genes: SER1 [A0A0A8L3U8_9SACH]

40. isocitrate dehydrogenase (NADP) (reversible), EC 1.1.1.42
   2-oxoglutarate + CO2 + NADPH -> isocitrate + NADP(+)  (cytoplasm)
   Genes: IDP2 [YLR174W]

41. cis-aconitate(3-) to isocitrate (reversible), EC 4.2.1.3
   isocitrate -> cis-aconitate + H2O  (cytoplasm)
   Genes: ACO1 [YLR304C]

42. cis-aconitate(3-) to isocitrate, EC 4.2.1.3
   cis-aconitate + H2O -> isocitrate  (cytoplasm)
   Genes: ACO1 [YLR304C]

43. citrate to cis-aconitate(3-), cytoplasmic (reversible), EC 4.2.1.3
   cis-aconitate + H2O -> citrate  (cytoplasm)
   Genes: ACO1 [YLR304C]

44. citrate to cis-aconitate(3-), cytoplasmic, EC 4.2.1.3
   citrate -> cis-aconitate + H2O  (cytoplasm)
   Genes: ACO1 [YLR304C]

45. tyrosine transaminase (reversible), EC 2.6.1.39, 2.6.1.57
   2-oxoglutarate + L-tyrosine -> 3-(4-hydroxyphenyl)pyruvate + L-glutamate  (cytoplasm)
   Genes: ARO8 [A0A0A8LC42_9SACH]

46. tyrosine transaminase, EC 2.6.1.39, 2.6.1.57
   3-(4-hydroxyphenyl)pyruvate + L-glutamate -> 2-oxoglutarate + L-tyrosine  (cytoplasm)
   Genes: ARO8 [A0A0A8LC42_9SACH]

47. aspartate transaminase (arm)
   2-oxoglutarate + L-aspartate -> pmet_r_0216  (cytoplasm)
   Genes: AAT2 [A0A0A8LBA8_9SACH] or AAT1 [A0A0A8LCR1_9SACH]

48. aspartate transaminase (No1)
   pmet_r_0216 + 8.6266e-07 prot_A0A0A8LBA8 -> L-glutamate + oxaloacetate  (cytoplasm)
   Genes: AAT2 [A0A0A8LBA8_9SACH]

49. saccharopine dehydrogenase (NADP, L-glutamate forming), EC 1.5.1.10
   H+ + L-allysine + L-glutamate + NADPH -> H2O + L-saccharopine + NADP(+)  (cytoplasm)
   Genes: LYS9 [A0A0A8L5I1_9SACH]

50. saccharopine dehydrogenase (NAD, L-lysine forming) (No1)
   H2O + L-saccharopine + NAD + 1.4775e-05 prot_A0A0A8L8N1 -> 2-oxoglutarate + H+ + L-lysine + NADH  (cytoplasm)
   Genes: LYS1 [A0A0A8L8N1_9SACH]

51. glutamine synthetase (No1)
   ammonium + ATP + L-glutamate + 3.9124e-05 prot_A0A0A8L8C8 -> ADP + H+ + L-glutamine + phosphate  (cytoplasm)
   Genes: GLN1 [A0A0A8L8C8_9SACH]

52. anthranilate synthase, EC 4.1.3.27
   chorismate + L-glutamine -> anthranilate + H+ + L-glutamate + pyruvate  (cytoplasm)
   Genes: TRP2 [A0A0A8LA48_9SACH] and TRP3 [A0A0A8LCY0_9SACH]

53. anthranilate phosphoribosyltransferase, EC 2.4.2.18
   anthranilate + PRPP -> diphosphate + N-(5-phospho-beta-D-ribosyl)anthranilate  (cytoplasm)
   Genes: TRP4 [A0A0A8LA53_9SACH]

54. phosphoribosylanthranilate isomerase, EC 5.3.1.24
   N-(5-phospho-beta-D-ribosyl)anthranilate -> 1-(2-carboxyphenylamino)-1-deoxy-D-ribulose 5-phosphate  (cytoplasm)
   Genes: TRP1 [A0A0A8L9K3_9SACH]

55. indole-3-glycerol-phosphate synthase, EC 4.1.1.48, 4.1.3.27
   1-(2-carboxyphenylamino)-1-deoxy-D-ribulose 5-phosphate + H+ -> 1-C-(indol-3-yl)glycerol 3-phosphate + CO2 + H2O  (cytoplasm)
   Genes: TRP3 [A0A0A8LCY0_9SACH]

56. tryptophan synthase (indoleglycerol phosphate) (No1)
   1-C-(indol-3-yl)glycerol 3-phosphate + L-serine + 0.012456 prot_A0A0A8L6I0 -> glyceraldehyde 3-phosphate + H2O + L-tryptophan  (cytoplasm)
   Genes: TRP5 [A0A0A8L6I0_9SACH]

57. glyceraldehyde-3-phosphate dehydrogenase (No1)
   glyceraldehyde 3-phosphate + NAD + phosphate + 9.5785e-06 prot_A0A0A8LBQ8 -> 1,3-bisphospho-D-glycerate + H+ + NADH  (cytoplasm)

58. diphosphoglyceromutase (No1)
   1,3-bisphospho-D-glycerate + 5.2411e-07 prot_A0A0A8L780 -> 2,3-bisphospho-D-glyceric acid + H+  (cytoplasm)
   Genes: GPM1 [A0A0A8L780_9SACH]

59. diphosphoglyceromutase (reversible) (No1)
   2,3-bisphospho-D-glyceric acid + H+ + 5.2411e-07 prot_A0A0A8L780 -> 1,3-bisphospho-D-glycerate  (cytoplasm)
   Genes: GPM1 [A0A0A8L780_9SACH]

60. phosphoglycerate kinase (No1)
   1,3-bisphospho-D-glycerate + ADP + 2.8842e-07 prot_A0A0A8KZH6 -> 3-phosphonato-D-glycerate(3-) + ATP  (cytoplasm)
   Genes: PGK1 [A0A0A8KZH6_9SACH]

61. phosphoglycerate dehydrogenase (No1)
   3-phosphonato-D-glycerate(3-) + NAD + 2.3304e-08 prot_A0A0A8L4T4 -> 3-phospho-hydroxypyruvate + H+ + NADH  (cytoplasm)
   Genes: SER33 [A0A0A8L4T4_9SACH]

62. phosphoglycerate mutase (arm)
   3-phosphonato-D-glycerate(3-) -> pmet_r_0893  (cytoplasm)
   Genes: YOR283W [A0A0A8L452_9SACH] or GPM1 [A0A0A8L780_9SACH]

63. phosphoglycerate mutase (No1)
   pmet_r_0893 + 5.2411e-07 prot_A0A0A8L452 -> 2-phospho-D-glyceric acid  (cytoplasm)
   Genes: YOR283W [A0A0A8L452_9SACH]

64. enolase, EC 4.2.1.11
   2-phospho-D-glyceric acid -> H2O + phosphoenolpyruvate  (cytoplasm)
   Genes: ERR2 [A0A0A8L0Z1_9SACH] or ENO1 [YGR254W] or ENO2 [YHR174W] or ERR3 [YMR323W] or ERR1 [YOR393W]

65. 3-phosphoshikimate 1-carboxyvinyltransferase, EC 1.1.1.25, 2.5.1.19, 2.7.1.71, 4.2.1.10, 4.2.3.4
   3-phosphoshikimic acid + phosphoenolpyruvate -> 5-O-(1-carboxyvinyl)-3-phosphoshikimic acid + phosphate  (cytoplasm)
   Genes: ARO1 [A0A0A8LD88_9SACH]

66. chorismate synthase (No1)
   5-O-(1-carboxyvinyl)-3-phosphoshikimic acid + 0.00031928 prot_A0A0A8L904 -> chorismate + phosphate  (cytoplasm)
   Genes: ARO2 [A0A0A8L904_9SACH]

67. chorismate mutase (No1)
   chorismate + 7.6947e-07 prot_A0A0A8L2J4 -> prephenate  (cytoplasm)
   Genes: ARO7 [A0A0A8L2J4_9SACH]

68. prephenate dehydratase, EC 4.2.1.51
   H+ + prephenate -> CO2 + H2O + keto-phenylpyruvate  (cytoplasm)
   Genes: PHA2 [A0A0A8L825_9SACH]

69. enolase (reversible), EC 4.2.1.11
   H2O + phosphoenolpyruvate -> 2-phospho-D-glyceric acid  (cytoplasm)
   Genes: ERR2 [A0A0A8L0Z1_9SACH] or ENO1 [YGR254W] or ENO2 [YHR174W] or ERR3 [YMR323W] or ERR1 [YOR393W]

70. phosphoglycerate mutase (reversible) (arm)
   2-phospho-D-glyceric acid -> pmet_r_0893_REV  (cytoplasm)
   Genes: YOR283W [A0A0A8L452_9SACH] or GPM1 [A0A0A8L780_9SACH]

71. phosphoglycerate mutase (reversible) (No1)
   5.2411e-07 prot_A0A0A8L452 + pmet_r_0893_REV -> 3-phosphonato-D-glycerate(3-)  (cytoplasm)
   Genes: YOR283W [A0A0A8L452_9SACH]

72. phosphoglycerate kinase (reversible) (No1)
   3-phosphonato-D-glycerate(3-) + ATP + 7.8468e-07 prot_A0A0A8KZH6 -> 1,3-bisphospho-D-glycerate + ADP  (cytoplasm)
   Genes: PGK1 [A0A0A8KZH6_9SACH]

73. glyceraldehyde-3-phosphate dehydrogenase (reversible) (No1)
   1,3-bisphospho-D-glycerate + H+ + NADH + 3.7742e-06 prot_A0A0A8LBQ8 -> glyceraldehyde 3-phosphate + NAD + phosphate  (cytoplasm)

74. transaldolase (No1)
   glyceraldehyde 3-phosphate + sedoheptulose 7-phosphate + 1.213e-05 prot_A0A0A8L603 -> D-erythrose 4-phosphate + D-fructose 6-phosphate  (cytoplasm)
   Genes: TAL1 [A0A0A8L603_9SACH]

75. 3-deoxy-D-arabino-heptulosonate 7-phosphate synthetase (No1)
   D-erythrose 4-phosphate + H2O + phosphoenolpyruvate + 2.3742e-05 prot_A0A0A8LD49 -> 7-phospho-2-dehydro-3-deoxy-D-arabino-heptonic acid + phosphate  (cytoplasm)
   Genes: ARO3 [A0A0A8LD49_9SACH]

76. 3-dehydroquinate synthase, EC 1.1.1.25, 2.5.1.19, 2.7.1.71, 4.2.1.10, 4.2.3.4
   7-phospho-2-dehydro-3-deoxy-D-arabino-heptonic acid -> 3-dehydroquinate + phosphate  (cytoplasm)
   Genes: ARO1 [A0A0A8LD88_9SACH]

77. 3-dehydroquinate dehydratase, EC 1.1.1.25, 2.5.1.19, 2.7.1.71, 4.2.1.10, 4.2.3.4
   3-dehydroquinate -> 3-dehydroshikimate + H2O  (cytoplasm)
   Genes: ARO1 [A0A0A8LD88_9SACH]

78. shikimate dehydrogenase, EC 1.1.1.25, 2.5.1.19, 2.7.1.71, 4.2.1.10, 4.2.3.4
   3-dehydroshikimate + H+ + NADPH -> NADP(+) + shikimate  (cytoplasm)
   Genes: ARO1 [A0A0A8LD88_9SACH]

79. shikimate kinase, EC 1.1.1.25, 2.5.1.19, 2.7.1.71, 4.2.1.10, 4.2.3.4
   ATP + shikimate -> 3-phosphoshikimic acid + ADP + H+  (cytoplasm)
   Genes: ARO1 [A0A0A8LD88_9SACH]

80. transketolase 2 (No1)
   D-erythrose 4-phosphate + D-xylulose 5-phosphate + 2.851e-06 prot_A0A0A8L2H4 -> D-fructose 6-phosphate + glyceraldehyde 3-phosphate  (cytoplasm)
   Genes: TKL2 [A0A0A8L2H4_9SACH]

81. phosphofructokinase (No1)
   ATP + D-fructose 6-phosphate + 7.7809e-07 prot_A0A0A8LB58 -> ADP + D-fructose 1,6-bisphosphate + H+  (cytoplasm)
   Genes: PFK1 [A0A0A8LB58_9SACH]

82. fructose-bisphosphate aldolase (No1)
   D-fructose 1,6-bisphosphate + 4.3066e-06 prot_A0A0A8L633 -> dihydroxyacetone phosphate + glyceraldehyde 3-phosphate  (cytoplasm)
   Genes: FBA1 [A0A0A8L633_9SACH]

83. triose-phosphate isomerase (No1)
   dihydroxyacetone phosphate + 5.5556e-07 prot_A0A0A8LD68 -> glyceraldehyde 3-phosphate  (cytoplasm)
   Genes: TPI1 [A0A0A8LD68_9SACH]

84. fructose-bisphosphate aldolase (reversible) (No1)
   dihydroxyacetone phosphate + glyceraldehyde 3-phosphate + 0.13889 prot_A0A0A8L633 -> D-fructose 1,6-bisphosphate  (cytoplasm)
   Genes: FBA1 [A0A0A8L633_9SACH]

85. transketolase 1 (reversible) (No1)
   glyceraldehyde 3-phosphate + sedoheptulose 7-phosphate + 2.851e-06 prot_A0A0A8L2H4 -> D-xylulose 5-phosphate + ribose-5-phosphate  (cytoplasm)
   Genes: TKL2 [A0A0A8L2H4_9SACH]

86. transketolase 1 (No1)
   D-xylulose 5-phosphate + ribose-5-phosphate + 2.851e-06 prot_A0A0A8L2H4 -> glyceraldehyde 3-phosphate + sedoheptulose 7-phosphate  (cytoplasm)
   Genes: TKL2 [A0A0A8L2H4_9SACH]

87. transketolase 2 (reversible) (No1)
   D-fructose 6-phosphate + glyceraldehyde 3-phosphate + 2.851e-06 prot_A0A0A8L2H4 -> D-erythrose 4-phosphate + D-xylulose 5-phosphate  (cytoplasm)
   Genes: TKL2 [A0A0A8L2H4_9SACH]

88. sedoheptulose 1,7-bisphosphate D-glyceraldehyde-3-phosphate-lyase (reversible) (No1)
   D-erythrose 4-phosphate + dihydroxyacetone phosphate + 0.13889 prot_A0A0A8L633 -> sedoheptulose 1,7-bisphosphate  (cytoplasm)
   Genes: FBA1 [A0A0A8L633_9SACH]

89. sedoheptulose bisphosphatase, EC 3.1.3.37
   sedoheptulose 1,7-bisphosphate -> phosphate + sedoheptulose 7-phosphate  (cytoplasm)
   Genes: SHB17 [A0A0A8L9J1_9SACH]

90. phosphofructokinase (s7p) (No1)
   ATP + sedoheptulose 7-phosphate + 7.7809e-07 prot_A0A0A8LB58 -> ADP + H+ + sedoheptulose 1,7-bisphosphate  (cytoplasm)
   Genes: PFK1 [A0A0A8LB58_9SACH]

91. sedoheptulose 1,7-bisphosphate D-glyceraldehyde-3-phosphate-lyase (No1)
   sedoheptulose 1,7-bisphosphate + 0.092593 prot_A0A0A8L633 -> D-erythrose 4-phosphate + dihydroxyacetone phosphate  (cytoplasm)
   Genes: FBA1 [A0A0A8L633_9SACH]

92. transaldolase (reversible) (No1)
   D-erythrose 4-phosphate + D-fructose 6-phosphate + 1.213e-05 prot_A0A0A8L603 -> glyceraldehyde 3-phosphate + sedoheptulose 7-phosphate  (cytoplasm)
   Genes: TAL1 [A0A0A8L603_9SACH]

93. triose-phosphate isomerase (reversible) (No1)
   glyceraldehyde 3-phosphate + 1.6633e-08 prot_A0A0A8LD68 -> dihydroxyacetone phosphate  (cytoplasm)
   Genes: TPI1 [A0A0A8LD68_9SACH]

94. D-fructose 1-phosphate D-glyceraldehyde-3-phosphate-lyase (reversible) (No1)
   D-glyceraldehyde + dihydroxyacetone phosphate + 0.13889 prot_A0A0A8L633 -> D-fructose 1-phosphate  (cytoplasm)
   Genes: FBA1 [A0A0A8L633_9SACH]

95. D-fructose 1-phosphate D-glyceraldehyde-3-phosphate-lyase (No1)
   D-fructose 1-phosphate + 4.5687e-05 prot_A0A0A8L633 -> D-glyceraldehyde + dihydroxyacetone phosphate  (cytoplasm)
   Genes: FBA1 [A0A0A8L633_9SACH]

96. ribulose 5-phosphate 3-epimerase (reversible) (No1)
   D-xylulose 5-phosphate + 2.1368e-07 prot_A0A0A8L9J5 -> D-ribulose 5-phosphate  (cytoplasm)
   Genes: RPE1 [A0A0A8L9J5_9SACH]

97. ribose-5-phosphate isomerase, EC 5.3.1.6
   D-ribulose 5-phosphate -> ribose-5-phosphate  (cytoplasm)
   Genes: RKI1 [A0A0A8LB81_9SACH]

98. phosphoribosylpyrophosphate synthetase, EC 2.7.6.1
   ATP + ribose-5-phosphate -> AMP + H+ + PRPP  (cytoplasm)
   Genes: (PRS1 [A0A0A8KZH3_9SACH] and PRS2 [YER099C]) or (PRS1 [A0A0A8KZH3_9SACH] and PRS3 [A0A0A8LC49_9SACH]) or (PRS1 [A0A0A8KZH3_9SACH] and PRS4 [A0A0A8L7X8_9SACH]) or (PRS2 [YER099C] and PRS5 [A0A0A8L3R6_9SACH]) or (PRS4 [A0A0A8L7X8_9SACH] and PRS5 [A0A0A8L3R6_9SACH])

99. ATP phosphoribosyltransferase, EC 2.4.2.17
   ATP + PRPP -> 5-phosphoribosyl-ATP + diphosphate  (cytoplasm)
   Genes: HIS1 [A0A0A8LDV6_9SACH]

100. phosphoribosyl-ATP pyrophosphatase (No1)
   5-phosphoribosyl-ATP + H2O + 7.9365e-06 prot_A0A0A8L3G2 -> 1-(5-phosphoribosyl)-5'-AMP + diphosphate + H+  (cytoplasm)
   Genes: HIS4 [A0A0A8L3G2_9SACH]

101. phosphoribosyl-AMP cyclohydrolase (No1)
   1-(5-phosphoribosyl)-5'-AMP + H2O + 7.9365e-06 prot_A0A0A8L3G2 -> 1-(5-phospho-D-ribosyl)-5-[(5-phospho-D-ribosylamino)methylideneamino]imidazole-4-carboxamide  (cytoplasm)
   Genes: HIS4 [A0A0A8L3G2_9SACH]

102. 1-(5-phosphoribosyl)-5-[(5-phosphoribosylamino)methylideneamino)imidazole-4-carboxamide isomerase (No1)
   1-(5-phospho-D-ribosyl)-5-[(5-phospho-D-ribosylamino)methylideneamino]imidazole-4-carboxamide + 8.6806e-06 prot_A0A0A8L4Z2 -> 5-[(5-phospho-1-deoxy-D-ribulos-1-ylamino)methylideneamino]-1-(5-phospho-D-ribosyl)imidazole-4-carboxamide  (cytoplasm)
   Genes: HIS6 [A0A0A8L4Z2_9SACH]

Subsystem: Biosynthesis of amino acids